One subsystem of AGORA2 Escherichia coli KTE63, a genome-scale metabolic model of Escherichia coli KTE63, version 2.01: 17 reactions and 28 genes.

1. 5aizc decarboxylase, EC 4.1.1.21
   5-amino-1-(5-phospho-D-ribosyl)imidazole-4-carboxylate + H+ => 5-amino-1-(5-phospho-D-ribosyl)imidazole + CO2  (cytosol)
   Genes: (A1SY_RS17120 and A1SY_RS17125) or A1SY_RS17125 or A1SY_RS17120

2. 5-Hydroxyisourate amidohydrolase
   5-Hydroxyisourate + H2O <=> 5-Hydroxy-2-oxo-4-ureido-2,5-dihydro-1H-imidazole-5-carboxylate + H+  (cytosol)
   Genes: WP_000126520.1 or A1SY_RS14620

3. Adenosine Deaminase, EC 3.5.4.4
   Adenosine + H2O + H+ => Inosine + Ammonium  (cytosol)
   Genes: WP_000567511.1 or A1SY_RS11770

4. Purine-Nucleoside Phosphorylase (Inosine), EC 2.4.2.1, 2.4.2.15
   Inosine + phosphate <=> Hypoxanthine + alpha-D-Ribose 1-phosphate  (cytosol)
   Genes: A1SY_RS19850 or A1SY_RS07605 or (WP_000224879.1 or WP_000283878.1)

5. Purine-Nucleoside Phosphorylase (Deoxyinosine), EC 2.4.2.1, 2.4.2.4
   Deoxyinosine + phosphate <=> 2-Deoxy-D-ribose 1-phosphate + Hypoxanthine  (cytosol)
   Genes: A1SY_RS19850 or A1SY_RS07605 or (WP_000224879.1 or WP_000283878.1)

6. Purine-Nucleoside Phosphorylase (Deoxyadenosine), EC 2.4.2.1
   2-deoxyadenosine + phosphate <=> 2-Deoxy-D-ribose 1-phosphate + Adenine  (cytosol)
   Genes: A1SY_RS19850 or A1SY_RS07605 or (WP_000224879.1 or WP_000283878.1)

7. Purine-Nucleoside Phosphorylase (Deoxyguanosine), EC 2.4.2.1, 2.4.2.4
   Deoxyguanosine + phosphate <=> 2-Deoxy-D-ribose 1-phosphate + Guanine  (cytosol)
   Genes: A1SY_RS19850 or A1SY_RS07605 or (WP_000283878.1 or WP_000224879.1)

8. Guanine Deaminase, EC 3.5.4.3
   Guanine + H2O + H+ => Ammonium + Xanthine  (cytosol)
   Genes: (WP_000012245.1 or A1SY_RS05525) or (A1SY_RS11770 or WP_000567511.1)

9. Xanthine phosphoribosyltransferase, reversible, EC 2.4.2.22, 2.4.2.8
   Diphosphate + Xanthosine 5-phosphate <=> 5-Phospho-alpha-D-ribose 1-diphosphate + Xanthine  (cytosol)
   Genes: A1SY_RS19135 or A1SY_RS18220 or WP_001291991.1

10. Xanthine:NAD+ Oxidoreductase, EC 1.17.1.4
   H2O + NAD+ + Xanthine => H+ + NADH + Urate  (cytosol)
   Genes: A1SY_RS05600 and A1SY_RS05605 and A1SY_RS05610

11. Purine-Nucleoside Phosphorylase (Guanosine), EC 2.4.2.1, 2.4.2.15
   Guanosine + phosphate <=> Guanine + alpha-D-Ribose 1-phosphate  (cytosol)
   Genes: A1SY_RS19850 or A1SY_RS07605 or (WP_000224879.1 or WP_000283878.1)

12. Purine nucleoside:orthophosphate ribosyltransferase
   Nebularine + phosphate <=> Purine + alpha-D-Ribose 1-phosphate  (cytosol)
   Genes: WP_000224879.1 or WP_000283878.1

13. adenosine hydrolase, EC 3.2.2.8
   Adenosine + H2O => Adenine + D-ribose  (cytosol)
   Genes: A1SY_RS19630 or A1SY_RS08805

14. allantoinase, EC 3.5.2.5
   Allantoin + H2O => allantoate + H+  (cytosol)
   Genes: A1SY_RS17175

15. 5-Nucleotidase (IMP), EC 3.1.3.5, 3.1.3.99
   H2O + IMP => Inosine + phosphate  (cytosol)
   Genes: A1SY_RS17305 or A1SY_RS22645 or A1SY_RS22630 or A1SY_RS22640

16. ureidoglycolate dehydrogenase, EC 1.1.1.154
   NAD+ + (-)-Ureidoglycolate => H+ + NADH + Oxalureate  (cytosol)
   Genes: (WP_000703882.1 or A1SY_RS17150 or WP_000214542.1) or (WP_000214542.1 or WP_000703882.1 or A1SY_RS17150)

17. (S)-urdglyc[c]:nad[c]P+ oxidoreductase, EC 1.1.1.154
   NADP+ + (-)-Ureidoglycolate <=> H+ + NADPH + Oxalureate  (cytosol)
   Genes: (A1SY_RS17150 or WP_000703882.1 or WP_000214542.1) or (WP_000703882.1 or A1SY_RS17150 or WP_000214542.1)

Subsystem: Purine catabolism